One subsystem of I49 (AGStecher/OMM12-Resource), a genome-scale metabolic model of Limosilactobacillus reuteri: 3 reactions and 5 genes.

1. L-Tryptophan:2-oxoglutarate aminotransferase, EC 2.6.1.1, 2.6.1.57, 2.6.1.27
   2-Oxoglutarate + L-Tryptophan <=> L-Glutamate + Indolepyruvate  (cytosol)
   Genes: QQR14494_1 or QQR14873_1 or QQR14978_1 or QQR15534_1

2. 5-Hydroxy-L-tryptophan:2-oxoglutarate aminotransferase, EC 2.6.1.1, 2.6.1.57, 2.6.1.27
   2-Oxoglutarate + 5-Hydroxy-L-tryptophan <=> L-Glutamate + 5-Hydroxyindolepyruvate  (cytosol)
   Genes: QQR14494_1 or QQR14873_1 or QQR14978_1 or QQR15534_1

3. 3-(indol-3-yl)pyruvate carboxy-lyase [(2-indol-3-yl)acetaldehyde-forming], EC 4.1.1.43
   H+ + Indolepyruvate => CO2 + Indoleacetaldehyde  (cytosol)
   Genes: QQR14966_1

Genes: QQR14494_1, QQR14873_1, QQR14978_1, QQR15534_1, QQR14966_1

Subsystem: indole-3-acetate biosynthesis VI (bacteria)